One subsystem of AGORA2 Enterococcus faecalis SF339, a genome-scale metabolic model of Enterococcus faecalis SF339, version 2.01: 11 reactions and 10 genes.

1. aspartate kinase, irreversible
   L-aspartate + ATP => 4-Phospho-L-aspartate + ADP  (cytosol)
   Genes: 1169305.3.463.peg

2. aspartate-semialdehyde dehydrogenase, EC 1.2.1.11
   L-Aspartate 4-semialdehyde + NADP+ + phosphate <=> 4-Phospho-L-aspartate + H+ + NADPH  (cytosol)
   Genes: 1169305.3.1182_2.peg
   MetaNetX MNXR832

3. glycine cleavage complex, EC 2.1.2.10
   S-Aminomethyldihydrolipoylprotein + 5,6,7,8-Tetrahydrofolate => Dihydrolipolprotein + 5,10-Methylenetetrahydrofolate + Ammonium  (cytosol)
   Genes: WOG_RS15370 and unknown gene
   MetaNetX MNXR82977

4. glycine-cleavage complex, EC 1.8.1.4
   Dihydrolipolprotein + NAD+ => H+ + Lipoylprotein + NADH  (cytosol)
   Genes: (unknown gene and WOG_RS15370) or (unknown gene and WOG_RS15370 and unknown gene)
   MetaNetX MNXR2572

5. Glycine Hydroxymethyltransferase, Reversible, EC 2.1.2.1
   L-serine + 5,6,7,8-Tetrahydrofolate <=> Glycine + H2O + 5,10-Methylenetetrahydrofolate  (cytosol)
   Genes: 1169305.3.2299.peg
   Rhea 15484; KEGG R00945; MetaNetX MNXR100142

6. homoserine dehydrogenase (NADH), EC 1.1.1.3
   L-homoserine + NAD+ <=> L-Aspartate 4-semialdehyde + H+ + NADH  (cytosol)
   Genes: 1169305.3.2211.peg
   MetaNetX MNXR3044

7. homoserine dehydrogenase (NADPH), EC 1.1.1.3
   L-homoserine + NADP+ <=> L-Aspartate 4-semialdehyde + H+ + NADPH  (cytosol)
   Genes: 1169305.3.2211.peg
   MetaNetX MNXR3045

8. homoserine kinase, EC 2.7.1.39
   ATP + L-homoserine => ADP + H+ + O-phosphonato-L-homoserine(2-)  (cytosol)
   Genes: 1169305.3.2209_6.peg
   Rhea 13988; KEGG R01771; MetaNetX MNXR100737

9. Threonine Synthase, EC 4.2.3.1
   H2O + O-phosphonato-L-homoserine(2-) => phosphate + L-threonine  (cytosol)
   Genes: 1169305.3.2210.peg
   KEGG R01466; MetaNetX MNXR104846

10. 3-Phospho-D-glycerateNAD+ 2-oxidoreductase, EC 1.1.1.95
   3-Phospho-D-glycerate + NAD+ <=> 3-phosphonatooxypyruvate(3-) + H+ + NADH  (cytosol)
   Genes: 1169305.3.2643.peg or 1169305.3.2881.peg
   MetaNetX MNXR4184

11. serine-pyruvate aminotransferase, EC 2.6.1.51
   Pyruvate + L-serine <=> L-alanine + 3-hydroxypyruvate  (cytosol)
   Genes: WOG_RS17680 and WOG_RS17680
   KEGG R00585; MetaNetX MNXR104504

Subsystem: Glycine, serine, alanine, and threonine metabolism